adenosine nucleotides degradation II in an organism or community that the file does not name
Subsystem of GCA_013393365.1 (dienerlab/2026_strain_course), a genome-scale metabolic model of an organism or community that the file does not name. It holds 13 reactions and 2 genes.

- H2O + H+ + Adenosine -> NH3 + Inosine in the cytosol. Adenosine aminohydrolase (EC 3.5.4.4), no gene assigned. KEGG R01560; MetaNetX MNXR95432.
- Phosphate + Inosine <-> Ribose 1-phosphate + HYXN in the cytosol. inosine:phosphate alpha-D-ribosyltransferase (EC 2.4.2.1), encoded by AP022321_1_873. KEGG R01863; MetaNetX MNXR103347.
- Phosphate + Deoxyinosine <-> deoxyribose-1-phosphate + HYXN in the cytosol. Deoxyinosine:orthophosphate ribosyltransferase (EC 2.4.2.2, 2.4.2.4), encoded by AP022321_1_394 or AP022321_1_873. KEGG R02748; MetaNetX MNXR103348.
- Phosphate + Deoxyguanosine <-> Guanine + deoxyribose-1-phosphate in the cytosol. Deoxyguanosine:orthophosphate ribosyltransferase (EC 2.4.2.2, 2.4.2.4), encoded by AP022321_1_394 or AP022321_1_873. KEGG R01969; MetaNetX MNXR103346.
- Phosphate + Guanosine <-> Ribose 1-phosphate + Guanine in the cytosol. guanosine:phosphate alpha-D-ribosyltransferase (EC 2.4.2.1), encoded by AP022321_1_873. KEGG R02147; MetaNetX MNXR103345.
- Phosphate + Adenosine <-> Ribose 1-phosphate + Adenine in the cytosol. Adenosine:phosphate alpha-D-ribosyltransferase (EC 2.4.2.1), encoded by AP022321_1_873. KEGG R01561; MetaNetX MNXR103343.
- Phosphate + Deoxyadenosine <-> Adenine + deoxyribose-1-phosphate in the cytosol. Deoxyadenosine:orthophosphate ribosyltransferase (EC 2.4.2.1), encoded by AP022321_1_873. KEGG R02557; MetaNetX MNXR103344.
- Phosphate + Deoxyuridine <-> Uracil + deoxyribose-1-phosphate in the cytosol. deoxyuridine:orthophosphate 2-deoxy-D-ribosyltransferase (EC 2.4.2.2, 2.4.2.4), encoded by AP022321_1_394 or AP022321_1_873. KEGG R02484; MetaNetX MNXR97818.
- Phosphate + Nebularine <-> Ribose 1-phosphate + Purine in the cytosol. purine-nucleoside:phosphate ribosyltransferase (EC 2.4.2.1), encoded by AP022321_1_873. KEGG R08368; MetaNetX MNXR103350.
- Phosphate + N-Ribosylnicotinamide -> H+ + Ribose 1-phosphate + Nicotinamide in the cytosol. N-Ribosylnicotinamide:orthophosphate ribosyltransferase (EC 2.4.2.1), encoded by AP022321_1_873. KEGG R02294; MetaNetX MNXR103048.
- Phosphate + Nicotinate D-ribonucleoside -> H+ + Ribose 1-phosphate + Niacin in the cytosol. Nicotinate D-ribonucleoside:orthophosphate ribosyltransferase (EC 2.4.2.1), encoded by AP022321_1_873. KEGG R02295; MetaNetX MNXR102011.
- Phosphate + Xanthosine -> Ribose 1-phosphate + XAN in the cytosol. Xanthosine:orthophosphate ribosyltransferase (EC 2.4.2.1), encoded by AP022321_1_873. KEGG R02297; MetaNetX MNXR103349.
- H2O + H+ + Deoxyadenosine -> NH3 + Deoxyinosine in the cytosol. Deoxyadenosine aminohydrolase (EC 3.5.4.4), no gene assigned. KEGG R02556; MetaNetX MNXR97076.

Genes: AP022321_1_873, AP022321_1_394